Leptolyngbya_sp.O-77 (paromita98/RECONSTRUCTION-OF-GENOME-SCALE-METABOLIC-MODEL): photorespiration III
Organism: an organism or community that the file does not name
7 reactions and 5 genes.

reaction | equation | compartment | EC | gene rule | PMID
rxn00512_c0: Glycolate:NAD+ oxidoreductase | NAD + Glycolate -> H+ + Glyoxalate + NADH | cytosol | 1.1.1.29 | NZ_AP017367_1_3996775_3995198 | -
rxn00424_c0: L-Serine:glyoxylate aminotransferase | Glyoxalate + L-Serine <-> Glycine + Hydroxypyruvate | cytosol | 2.6.1.45 | NZ_AP017367_1_2435396_2436490 | -
rxn00692_c0: 5,10-Methylenetetrahydrofolate:glycine hydroxymethyltransferase | H2O + Glycine + 5-10-Methylenetetrahydrofolate <-> L-Serine + Tetrahydrofolate | cytosol | 2.1.2.1 | NZ_AP017367_1_1341580_1342857 | -
rxn15964_c0: 5,10-methylenetetrahydromethanopterin:glycine hydroxymethyltransferase | L-Serine + H4MPT -> H2O + Glycine + 5,10-Methylenetetrahydromethanopterin | cytosol | 2.1.2.1 | NZ_AP017367_1_1341580_1342857 | - Closed in the default model.
rxn01011_c0: D-Glycerate:NAD+ 2-oxidoreductase | NAD + Glycerate <-> H+ + NADH + Hydroxypyruvate | cytosol | 1.1.1.29 | NZ_AP017367_1_3996775_3995198 | -
rxn08655_c0: Glycolate oxidase | Glycolate + Ubiquinone-8 -> Glyoxalate + Ubiquinol-8 | cytosol | 1.1.99.14 | NZ_AP017367_1_3656054_3654819 and NZ_AP017367_1_3753957_3752566 | -
rxn11933_c0: Glycolate:(FAD) 2-oxidoreductase | H+ + FAD + Glycolate -> Glyoxalate + FADH2 | cytosol | 1.1.99.14 | NZ_AP017367_1_3656054_3654819 and NZ_AP017367_1_3753957_3752566 | -